Biosynthesis of nucleotide sugars - Actinobacillus indolicus
KEGG pathway aio01250
Organism: Actinobacillus indolicus (Prokaryotes > Bacteria > other Gammaproteobacteria > Actinobacillus)
Projected from a reference pathway through KEGG orthologs, so not all of it need apply to this organism.
Class: Pathway map

UDP-MurNAc biosynthesis, Fru-6P => UDP-MurNAc (module M00995, complete in this genome):
1) D-Fructose 6-phosphate => D-Glucosamine 6-phosphate. L-Glutamine + D-Fructose 6-phosphate <=> L-Glutamate + D-Glucosamine 6-phosphate (R00768, EC 2.6.1.16). Catalysed by glutamine---fructose-6-phosphate transaminase (isomerizing): glmS (EXH44_07305).
2) D-Glucosamine 6-phosphate => alpha-D-Glucosamine 1-phosphate. alpha-D-Glucosamine 1-phosphate <=> D-Glucosamine 6-phosphate (R02060, EC 5.4.2.10). Catalysed by phosphoglucosamine mutase: glmM (EXH44_03685).
3) alpha-D-Glucosamine 1-phosphate => N-Acetyl-alpha-D-glucosamine 1-phosphate. Acetyl-CoA + alpha-D-Glucosamine 1-phosphate <=> CoA + N-Acetyl-alpha-D-glucosamine 1-phosphate (R05332, EC 2.3.1.157). Catalysed by bifunctional UDP-N-acetylglucosamine pyrophosphorylase / glucosamine-1-phosphate N-acetyltransferase: glmU (EXH44_10230).
4) N-Acetyl-alpha-D-glucosamine 1-phosphate => UDP-N-acetyl-alpha-D-glucosamine. UTP + N-Acetyl-alpha-D-glucosamine 1-phosphate <=> Diphosphate + UDP-N-acetyl-alpha-D-glucosamine (R00416, EC 2.7.7.23). Catalysed by bifunctional UDP-N-acetylglucosamine pyrophosphorylase / glucosamine-1-phosphate N-acetyltransferase: glmU.
5) UDP-N-acetyl-alpha-D-glucosamine => UDP-N-acetyl-3-(1-carboxyvinyl)-D-glucosamine. Phosphoenolpyruvate + UDP-N-acetyl-alpha-D-glucosamine <=> UDP-N-acetyl-3-(1-carboxyvinyl)-D-glucosamine + Orthophosphate (R00660, EC 2.5.1.7). Catalysed by UDP-N-acetylglucosamine 1-carboxyvinyltransferase: murA (EXH44_03400).
6) UDP-N-acetyl-3-(1-carboxyvinyl)-D-glucosamine => UDP-N-acetylmuramate. UDP-N-acetylmuramate + NAD+ <=> UDP-N-acetyl-3-(1-carboxyvinyl)-D-glucosamine + NADH + H+ (R03191, EC 1.3.1.98). Catalysed by UDP-N-acetylmuramate dehydrogenase: murB (EXH44_04260). Alternatively: UDP-N-acetylmuramate + NADP+ <=> UDP-N-acetyl-3-(1-carboxyvinyl)-D-glucosamine + NADPH + H+ (R03192, EC 1.3.1.98). Catalysed by UDP-N-acetylmuramate dehydrogenase: murB.

ADP-LDmanHep biosynthesis, sedoheptulose-7P => ADP-LDmanHep (module M00064, complete in this genome):
1) Sedoheptulose 7-phosphate <=> D-glycero-beta-D-manno-Heptose 7-phosphate (R05645, EC 5.3.1.28). Catalysed by D-sedoheptulose 7-phosphate isomerase: lpcA (EXH44_10430).
2) D-glycero-beta-D-manno-Heptose 7-phosphate => D-glycero-beta-D-manno-Heptose 1,7-bisphosphate. ATP + D-glycero-beta-D-manno-Heptose 7-phosphate <=> ADP + D-glycero-beta-D-manno-Heptose 1,7-bisphosphate (R05646, EC 2.7.1.167). Catalysed by D-beta-D-heptose 7-phosphate kinase / D-beta-D-heptose 1-phosphate adenosyltransferase: hldE (EXH44_09860).
3) D-glycero-beta-D-manno-Heptose 1,7-bisphosphate => D-glycero-beta-D-manno-Heptose 1-phosphate. D-glycero-beta-D-manno-Heptose 1,7-bisphosphate + H2O <=> D-glycero-beta-D-manno-Heptose 1-phosphate + Orthophosphate (R05647, EC 3.1.3.82). Catalysed by D-glycero-D-manno-heptose 1,7-bisphosphate phosphatase: gmhB (EXH44_01305).
4) D-glycero-beta-D-manno-Heptose 1-phosphate => ADP-D-glycero-beta-D-manno-heptose. ATP + D-glycero-beta-D-manno-Heptose 1-phosphate <=> Diphosphate + ADP-D-glycero-beta-D-manno-heptose (R05644, EC 2.7.7.70). Catalysed by D-beta-D-heptose 7-phosphate kinase / D-beta-D-heptose 1-phosphate adenosyltransferase: hldE.
5) ADP-D-glycero-beta-D-manno-heptose <=> ADP-L-glycero-beta-D-manno-heptose (R05176, EC 5.1.3.20). Catalysed by ADP-L-glycero-D-manno-heptose 6-epimerase: rfaD (EXH44_05100).

CMP-KDO biosynthesis, ribulose-5P => CMP-KDO (module M00063, complete in this genome):
1) D-Ribulose 5-phosphate => D-Arabinose 5-phosphate. D-Arabinose 5-phosphate <=> D-Ribulose 5-phosphate (R01530, EC 5.3.1.13). Catalysed by arabinose-5-phosphate isomerase: EXH44_03270.
2) D-Arabinose 5-phosphate => 3-Deoxy-D-manno-octulosonate 8-phosphate. 3-Deoxy-D-manno-octulosonate 8-phosphate + Orthophosphate <=> Phosphoenolpyruvate + D-Arabinose 5-phosphate + H2O (R03254, EC 2.5.1.55). Catalysed by 2-dehydro-3-deoxyphosphooctonate aldolase (KDO 8-P synthase): kdsA (EXH44_03035).
3) 3-Deoxy-D-manno-octulosonate 8-phosphate => 3-Deoxy-D-manno-octulosonate. 3-Deoxy-D-manno-octulosonate 8-phosphate + H2O <=> 3-Deoxy-D-manno-octulosonate + Orthophosphate (R03350, EC 3.1.3.45). Catalysed by 3-deoxy-D-manno-octulosonate 8-phosphate phosphatase (KDO 8-P phosphatase): EXH44_03115.
4) 3-Deoxy-D-manno-octulosonate => CMP-3-deoxy-D-manno-octulosonate. CTP + 3-Deoxy-D-manno-octulosonate <=> Diphosphate + CMP-3-deoxy-D-manno-octulosonate (R03351, EC 2.7.7.38). Catalysed by 3-deoxy-manno-octulosonate cytidylyltransferase (CMP-KDO synthetase): kdsB (EXH44_02605).

dTDP-L-Rha biosynthesis, Glc-1P => dTDP-L-Rha (module M00793, complete in this genome):
1) D-Glucose 1-phosphate => dTDP-glucose. dTTP + D-Glucose 1-phosphate <=> Diphosphate + dTDP-glucose (R02328, EC 2.7.7.24). Catalysed by glucose-1-phosphate thymidylyltransferase: rfbA (EXH44_03775).
2) dTDP-glucose => dTDP-4-oxo-6-deoxy-D-glucose. dTDP-glucose <=> dTDP-4-oxo-6-deoxy-D-glucose + H2O (R06513, EC 4.2.1.46). Catalysed by dTDP-glucose 4,6-dehydratase: rfbB (EXH44_03770).
3) dTDP-4-oxo-6-deoxy-D-glucose <=> dTDP-4-dehydro-beta-L-rhamnose (R06514, EC 5.1.3.13). Catalysed by dTDP-4-dehydrorhamnose 3,5-epimerase: rfbC (EXH44_03785).
4) dTDP-4-dehydro-beta-L-rhamnose => dTDP-L-rhamnose. dTDP-L-rhamnose + NADP+ <=> dTDP-4-dehydro-beta-L-rhamnose + NADPH + H+ (R02777, EC 1.1.1.133). Catalysed by dTDP-4-dehydrorhamnose reductase: rfbD (EXH44_03780).

dTDP-D-Fuc4NAc biosynthesis, Glc-1P => dTDP-D-Fuc4NAc (module M01025, complete in this genome):
1) D-Glucose 1-phosphate => dTDP-glucose. Reaction R02328 (rfbA), as in step 1 of module M00793.
2) dTDP-glucose => dTDP-4-oxo-6-deoxy-D-glucose. Reaction R06513 (rfbB), as in step 2 of module M00793.
3) dTDP-4-oxo-6-deoxy-D-glucose => dTDP-4-amino-4,6-dideoxy-D-galactose. dTDP-4-amino-4,6-dideoxy-D-galactose + 2-Oxoglutarate <=> dTDP-4-oxo-6-deoxy-D-glucose + L-Glutamate (R04438, EC 2.6.1.59). Catalysed by dTDP-4-amino-4,6-dideoxygalactose transaminase: rffA (EXH44_07100).
4) dTDP-4-amino-4,6-dideoxy-D-galactose => dTDP-4-acetamido-4,6-dideoxy-alpha-D-galactose. Acetyl-CoA + dTDP-4-amino-4,6-dideoxy-D-galactose <=> CoA + dTDP-4-acetamido-4,6-dideoxy-alpha-D-galactose (R10142, EC 2.3.1.210). Catalysed by dTDP-4-amino-4,6-dideoxy-D-galactose acyltransferase: rffC (EXH44_07095).

UDP-Gal biosynthesis, Gal => UDP-Gal (module M00554, complete in this genome):
1) alpha-D-Galactose => alpha-D-Galactose 1-phosphate. ATP + alpha-D-Galactose <=> ADP + alpha-D-Galactose 1-phosphate (R01092, EC 2.7.1.6). Catalysed by galactokinase: galK (EXH44_08560).
2) alpha-D-Galactose 1-phosphate => UDP-alpha-D-galactose. UDP-glucose + alpha-D-Galactose 1-phosphate <=> D-Glucose 1-phosphate + UDP-alpha-D-galactose (R00955, EC 2.7.7.12). Catalysed by UDPglucose--hexose-1-phosphate uridylyltransferase: EXH44_08565.

UDP-ManNAcA biosynthesis, UDP-GlcNAc => UDP-ManNAcA (module M01014, complete in this genome):
1) UDP-N-acetyl-alpha-D-glucosamine <=> UDP-N-acetyl-D-mannosamine (R00420, EC 5.1.3.14). Catalysed by UDP-N-acetylglucosamine 2-epimerase (non-hydrolysing): EXH44_09935.
2) UDP-N-acetyl-D-mannosamine => UDP-N-acetyl-D-mannosaminouronate. UDP-N-acetyl-D-mannosamine + 2 NAD+ + H2O <=> UDP-N-acetyl-D-mannosaminouronate + 2 NADH + 2 H+ (R03317, EC 1.1.1.336). Catalysed by UDP-N-acetyl-D-mannosaminuronic acid dehydrogenase: wecC (EXH44_09940).

UDP-Galf biosynthesis, UDP-Glc => UDP-Galf (module M01004, complete in this genome):
1) UDP-glucose <=> UDP-alpha-D-galactose (R00291, EC 5.1.3.2). Catalysed by UDP-glucose 4-epimerase: galE (EXH44_08440).
2) UDP-alpha-D-galactose <=> UDP-alpha-D-galactofuranose (R00505, EC 5.4.99.9). Catalysed by UDP-galactopyranose mutase: glf (EXH44_03745).

GDP-DDmanHep biosynthesis, sedoheptulose-7P => GDP-DDmanHep (module M01028, partly present):
1) Sedoheptulose 7-phosphate <=> D-glycero-alpha-D-manno-Heptose 7-phosphate (R09769, EC 5.3.1.28). Catalysed by D-sedoheptulose 7-phosphate isomerase: lpcA.
2) D-glycero-alpha-D-manno-Heptose 7-phosphate => D-glycero-alpha-D-manno-Heptose 1,7-bisphosphate. Reaction R09770. No gene is listed for this step.
3) D-glycero-alpha-D-manno-Heptose 1,7-bisphosphate => D-glycero-alpha-D-manno-Heptose 1-phosphate. D-glycero-alpha-D-manno-Heptose 1,7-bisphosphate + H2O <=> D-glycero-alpha-D-manno-Heptose 1-phosphate + Orthophosphate (R09771, EC 3.1.3.83). Catalysed by D-glycero-D-manno-heptose 1,7-bisphosphate phosphatase: gmhB.
4) D-glycero-alpha-D-manno-Heptose 1-phosphate => GDP-D-glycero-alpha-D-manno-heptose. Reaction R09772. No gene is listed for this step.

GDP-Man biosynthesis, Fru-6P => GDP-Man (module M01000, partly present):
1) D-Fructose 6-phosphate <=> D-Mannose 6-phosphate. D-Mannose 6-phosphate <=> D-Fructose 6-phosphate (R00772, EC 5.3.1.8). Catalysed by mannose-6-phosphate isomerase: manA (EXH44_03865).
2) D-Mannose 6-phosphate <=> D-Mannose 1-phosphate (R01818, EC 5.4.2.8). Catalysed by phosphomannomutase: EXH44_04910.
3) D-Mannose 1-phosphate => GDP-mannose. Reaction R00885. No gene is listed for this step.

Further reactions:
N-Acetylneuraminate <=> CMP-N-acetylneuraminate. CTP + N-Acetylneuraminate <=> Diphosphate + CMP-N-acetylneuraminate (R01117, EC 2.7.7.43). Catalysed by N-acylneuraminate cytidylyltransferase: EXH44_08930.
1,6-Anhydro-N-acetyl-beta-muramate => N-Acetylmuramic acid 6-phosphate. ATP + 1,6-Anhydro-N-acetyl-beta-muramate + H2O <=> ADP + N-Acetylmuramic acid 6-phosphate (R12755, EC 2.7.1.170). Catalysed by anhydro-N-acetylmuramic acid kinase: EXH44_00675.
D-Glucose 1-phosphate => UDP-glucose. UTP + D-Glucose 1-phosphate <=> Diphosphate + UDP-glucose (R00289, EC 2.7.7.9). Catalysed by UTP--glucose-1-phosphate uridylyltransferase: galU (EXH44_00255).
N-Acetyl-D-glucosamine => N-Acetyl-D-glucosamine 6-phosphate. ATP + N-Acetyl-D-glucosamine <=> ADP + N-Acetyl-D-glucosamine 6-phosphate (R01201, EC 2.7.1.59). Catalysed by N-acetylglucosamine kinase: nagK (EXH44_02060).
D-Glucose 1-phosphate => ADP-glucose. ATP + D-Glucose 1-phosphate <=> Diphosphate + ADP-glucose (R00948, EC 2.7.7.27). Catalysed by glucose-1-phosphate adenylyltransferase: glgC (EXH44_10740).
alpha-D-Glucose 6-phosphate <=> D-Fructose 6-phosphate (R13199, EC 5.3.1.9). Catalysed by glucose-6-phosphate isomerase: EXH44_07820.
UDP-L-arabinose <=> UDP-L-arabinofuranose (R09009, EC 5.4.99.9). Catalysed by UDP-galactopyranose mutase: glf.
D-Fructose => D-Fructose 6-phosphate. ATP + D-Fructose <=> ADP + D-Fructose 6-phosphate (R00760, EC 2.7.1.4). Catalysed by fructokinase: EXH44_07250.

Modules complete in this genome:
CMP-KDO biosynthesis, ribulose-5P => CMP-KDO (M00063)
ADP-LDmanHep biosynthesis, sedoheptulose-7P => ADP-LDmanHep (M00064)
UDP-Gal biosynthesis, Gal => UDP-Gal (M00554)
dTDP-L-Rha biosynthesis, Glc-1P => dTDP-L-Rha (M00793)
UDP-GlcNAc biosynthesis, prokaryotes, Fru-6P => UDP-GlcNAc (M00909)
UDP-MurNAc biosynthesis, Fru-6P => UDP-MurNAc (M00995)
UDP-ManNAcA biosynthesis, UDP-GlcNAc => UDP-ManNAcA (M01014)
UDP-Galf biosynthesis, UDP-Glc => UDP-Galf (M01004)
dTDP-D-Fuc4NAc biosynthesis, Glc-1P => dTDP-D-Fuc4NAc (M01025)
